One subsystem of LPL_RA7 (Devlin-Moyer/macaw), a genome-scale metabolic model of Lactiplantibacillus plantarum WCFS1: 6 reactions and 5 genes.

reaction | equation | compartment | EC | gene rule | PMID
acetyl-CoA acetyltransferase;acetyl-CoA C-acetyltransferase;acetoacetyl-CoA beta-ketothiolase;acetoacetyl-CoA thiolase | 2 acetyl-CoA <-> acetoacetyl-CoA + coenzyme A | system | 2.3.1.9 | lp_0447 | -
hydroxymethylglutaryl-CoA synthase;hydroxymethyl glutaryl-CoA synthase;hydroxymethylglutaryl CoA synthase | acetoacetyl-CoA + acetyl-CoA + H2O <-> (S)-3-hydroxy-3-methylglutaryl-CoA + coenzyme A + H+ | system | 2.3.3.10 | lp_2067 | -
hydroxymethylglutaryl-CoA reductase;3-hydroxy-3-methylglutaryl coenzyme A reductase;3-hydroxy-3methylglutary-CoA reductase;3-hydroxy-3-methylglutaryl-coenzyme A reductase;3-hydroxy-3-methylglutaryl-CoA reductase | coenzyme A + (R)-mevalonate + 2 NADP+ <-> (S)-3-hydroxy-3-methylglutaryl-CoA + 2 NADPH + 2 H+ | system | 1.1.1.34 | lp_0447 | -
mevalonate kinase | ATP + (R)-mevalonate <-> ADP + (R)-mevalonate 5-phosphate + H+ | system | 2.7.1.36 | lp_1735 | -
diphosphomevalonate decarboxylase;mevalonate diphosphate decarboxylase | ATP + (R)-mevalonate diphosphate -> ADP + CO2 + isopentenyl diphosphate + phosphate | system | 4.1.1.33 | lp_1734 | -
isopentenyl pyrophosphate isomerase;isopentenyl diphosphate isomerase;IPP isomerase;isopentenyl-diphosphate delta-isomerase;isopentenyl-diphosphate Delta-isomerase | isopentenyl diphosphate <-> dimethylallyl diphosphate | system | 5.3.3.2 | lp_1732 | -

Subsystem: mevalonate pathway I